ModelinRefCondition_csn_c (bgoli/cbmpy-dev): Pentose phosphate pathway
Organism: an organism or community that the file does not name
12 reactions.
The model file names no subsystems; reactions are grouped by the subsystem or pathway that their identifiers have in BiGG, VMH, KEGG or MetaCyc, so a group may be only a fragment of its pathway.

1. beta-D-Glucose-6-phosphate_NADP+ 1-oxoreductase (G6PBDH), EC 1.1.1.363, 1.1.1.49
   D-Glucose 6-phosphate + NADP+ => H+ + NADPH + 6-phospho-D-glucono-1,5-lactone  (cytosol)

2. 6-phosphogluconolactonase (PGL), EC 3.1.1.31
   H2O + 6-phospho-D-glucono-1,5-lactone => H+ + 6-Phospho-D-gluconate  (cytosol)

3. phosphogluconate dehydrogenase (GND), EC 1.1.1.351, 1.1.1.44
   NADP+ + 6-Phospho-D-gluconate => CO2 + NADPH + D-Ribulose 5-phosphate  (cytosol)

4. ribose-5-phosphate isomerase (RPI), EC 5.3.1.6
   alpha-D-Ribose 5-phosphate <=> D-Ribulose 5-phosphate  (cytosol)

5. ribulose 5-phosphate 3-epimerase (RPE), EC 5.1.3.1
   D-Ribulose 5-phosphate <=> D-Xylulose 5-phosphate  (cytosol)

6. transketolase (TKT1), EC 2.2.1.1
   alpha-D-Ribose 5-phosphate + D-Xylulose 5-phosphate <=> Glyceraldehyde 3-phosphate + Sedoheptulose 7-phosphate  (cytosol)

7. transaldolase (TALA), EC 2.2.1.2
   Glyceraldehyde 3-phosphate + Sedoheptulose 7-phosphate <=> D-Erythrose 4-phosphate + D-Fructose 6-phosphate  (cytosol)

8. Sedoheptulose 1,7-bisphosphate D-glyceraldehyde-3-phosphate-lyase (FBA3), EC 4.1.2, 4.1.2.13
   Sedoheptulose 1,7-bisphosphate <=> D-Erythrose 4-phosphate + Dihydroxyacetone phosphate  (cytosol)

9. transketolase(2) (TKT2), EC 2.2.1.1
   D-Erythrose 4-phosphate + D-Xylulose 5-phosphate <=> Glyceraldehyde 3-phosphate + D-Fructose 6-phosphate  (cytosol)

10. phosphofructokinase (s7p) (PFK_3), EC 2.7.1, 2.7.1.11
   ATP + Sedoheptulose 7-phosphate => ADP + H+ + Sedoheptulose 1,7-bisphosphate  (cytosol)

11. sedoheptulose-bisphosphatase (SBP), EC 3.1.3.11, 3.1.3.37
   H2O + Sedoheptulose 1,7-bisphosphate => Phosphate + Sedoheptulose 7-phosphate  (cytosol)

12. glucose 6-phosphate dehydrogenase (G6PDH2)
   D-Glucose 6-phosphate + NADP+ => H+ + NADPH + 6-phospho-D-glucono-1,5-lactone  (cytosol)